A KEGG organism pathway
Organism: Alosa sapidissima (American shad) (Eukaryotes > Animals > Fishes > other Teleostei) (part 3 of 3)
The steps and any description are KEGG's general ones. This genome's genes are matched to them by orthology.

[Further reactions]
- 2-Oxoadipate <=> Glutaryl-CoA. 2-Oxoadipate + CoA + NAD+ <=> Glutaryl-CoA + CO2 + NADH + H+ (R01933, EC 1.2.1.-). Catalysed by dihydrolipoyl dehydrogenase: 121697577, dldh; 2-oxoglutarate dehydrogenase E2 component (dihydrolipoamide succinyltransferase): dlst; 2-oxoadipate dehydrogenase E1 component: dhtkd1 (121723967).
- Glutaryl-CoA <=> Crotonoyl-CoA. Glutaryl-CoA + Electron-transferring flavoprotein <=> Crotonoyl-CoA + Reduced electron-transferring flavoprotein + CO2 (R02488, EC 1.3.8.6). Catalysed by glutaryl-CoA dehydrogenase: gcdhb (121705886), gcdha (121718745).
- L-2-Aminoadipate 6-semialdehyde <=> N6-(L-1,3-Dicarboxypropyl)-L-lysine. N6-(L-1,3-Dicarboxypropyl)-L-lysine + NAD+ + H2O <=> L-Glutamate + L-2-Aminoadipate 6-semialdehyde + NADH + H+ (R02313, EC 1.5.1.9). Catalysed by alpha-aminoadipic semialdehyde synthase: aass (121723418).
- N6-(L-1,3-Dicarboxypropyl)-L-lysine <=> L-Lysine. N6-(L-1,3-Dicarboxypropyl)-L-lysine + NADP+ + H2O <=> L-Lysine + 2-Oxoglutarate + NADPH + H+ (R00716, EC 1.5.1.8). Catalysed by alpha-aminoadipic semialdehyde synthase: aass.
- L-2-Aminoadipate <=> L-2-Aminoadipate 6-semialdehyde. L-2-Aminoadipate 6-semialdehyde + NAD+ + H2O <=> L-2-Aminoadipate + NADH + H+ (R03102, EC 1.2.1.31). Catalysed by aldehyde dehydrogenase family 7 member A1: aldh7a1.
- L-2-Aminoadipate <=> L-2-Aminoadipate 6-semialdehyde. L-2-Aminoadipate 6-semialdehyde + NADP+ + H2O <=> L-2-Aminoadipate + NADPH + H+ (R03103, EC 1.2.1.31). Catalysed by aldehyde dehydrogenase family 7 member A1: aldh7a1.
- Cephalosporin C <=> (7R)-7-(5-Carboxy-5-oxopentanoyl)aminocephalosporinate. Cephalosporin C + H2O + Oxygen <=> (7R)-7-(5-Carboxy-5-oxopentanoyl)aminocephalosporinate + Ammonia + Hydrogen peroxide (R07400, EC 1.4.3.3). Catalysed by D-amino-acid oxidase: 121715572.
- S-Adenosyl-L-methionine <=> S-Adenosylmethioninamine. S-Adenosyl-L-methionine + H+ <=> S-Adenosylmethioninamine + CO2 (R00178, EC 4.1.1.50). Catalysed by S-adenosylmethionine decarboxylase: amd1 (121711623).
- L-Arginine <=> Urea + L-Ornithine. L-Arginine + H2O <=> L-Ornithine + Urea (R00551, EC 3.5.3.1). Catalysed by arginase: arg2 (121692713), arg1 (121704884).
- L-Arginine <=> L-Citrulline. 2 L-Arginine + 4 Oxygen + 3 NADPH + 3 H+ <=> 2 Nitric oxide + 2 L-Citrulline + 3 NADP+ + 4 H2O (R00557, EC 1.14.13.39). Catalysed by nitric-oxide synthase, brain: nos1 (121715831); nitric-oxide synthase, inducible: nos2b (121684489).
- Propanoyl-CoA <=> (S)-Methylmalonyl-CoA. ATP + Propanoyl-CoA + HCO3- <=> ADP + Orthophosphate + (S)-Methylmalonyl-CoA (R01859, EC 6.4.1.3). Catalysed by propionyl-CoA carboxylase alpha subunit: pcca (121698789); propionyl-CoA carboxylase beta subunit: pccb (121711218).
- Isocitrate <=> 2-Oxoglutarate. Isocitrate + NAD+ <=> 2-Oxoglutarate + CO2 + NADH + H+ (R00709, EC 1.1.1.41). Catalysed by isocitrate dehydrogenase (NAD+): idh3b (121698613), 121713809, idh3g (121713812), idh3a (121723744).
- Isocitrate <=> Oxalosuccinate. Isocitrate + NADP+ <=> Oxalosuccinate + NADPH + H+ (R01899, EC 1.1.1.42). Catalysed by isocitrate dehydrogenase: idh1 (121685633), idh2 (121724366).
- Oxalosuccinate <=> 2-Oxoglutarate. Oxalosuccinate <=> 2-Oxoglutarate + CO2 (R00268, EC 1.1.1.42). Catalysed by isocitrate dehydrogenase: idh1, idh2.
- (S)-Malate <=> Fumarate. (S)-Malate <=> Fumarate + H2O (R01082, EC 4.2.1.2). Catalysed by fumarate hydratase, class II: fh (121699991).
- D-Glucose 1-phosphate <=> alpha-D-Glucose 6-phosphate (R00959, EC 5.4.2.2). Catalysed by phosphoglucomutase: pgm1 (121677533), 121678652; phosphoglucomutase / phosphopentomutase: pgm2 (121720207).
- alpha-D-Glucose 6-phosphate <=> beta-D-Glucose 6-phosphate (R02739, EC 5.3.1.9). Catalysed by glucose-6-phosphate isomerase: gpib (121681145).
- beta-D-Glucose 6-phosphate <=> D-Glucono-1,5-lactone 6-phosphate. beta-D-Glucose 6-phosphate + NADP+ <=> D-Glucono-1,5-lactone 6-phosphate + NADPH + H+ (R02736, EC 1.1.1.363, 1.1.1.49). Catalysed by glucose-6-phosphate 1-dehydrogenase: 121713599, g6pd (121713665); hexose-6-phosphate dehydrogenase: h6pd (121707400).
- D-Glucono-1,5-lactone 6-phosphate <=> 6-Phospho-D-gluconate. D-Glucono-1,5-lactone 6-phosphate + H2O <=> 6-Phospho-D-gluconate (R02035, EC 3.1.1.31). Catalysed by 6-phosphogluconolactonase: pgls (121705015); hexose-6-phosphate dehydrogenase: h6pd.
- 6-Phospho-D-gluconate <=> D-Ribulose 5-phosphate. 6-Phospho-D-gluconate + NADP+ <=> D-Ribulose 5-phosphate + CO2 + NADPH + H+ (R01528, EC 1.1.1.44). Catalysed by 6-phosphogluconate dehydrogenase: pgd (121712928).
- 6-Phospho-D-gluconate <=> D-Ribulose 5-phosphate. 6-Phospho-D-gluconate + NAD+ <=> D-Ribulose 5-phosphate + CO2 + NADH + H+ (R10221, EC 1.1.1.343). Catalysed by 6-phosphogluconate dehydrogenase: pgd.
- beta-D-Glucose 6-phosphate <=> D-Glucono-1,5-lactone 6-phosphate. beta-D-Glucose 6-phosphate + NAD+ <=> D-Glucono-1,5-lactone 6-phosphate + NADH + H+ (R10907, EC 1.1.1.363). Catalysed by glucose-6-phosphate 1-dehydrogenase: 121713599, g6pd.
- alpha-D-Glucose 6-phosphate <=> beta-D-Fructose 6-phosphate (R02740, EC 5.3.1.9). Catalysed by glucose-6-phosphate isomerase: gpib.
- alpha-D-Glucose 6-phosphate <=> D-Fructose 6-phosphate (R13199, EC 5.3.1.9). Catalysed by glucose-6-phosphate isomerase: gpib.
- D-Glucose 1-phosphate <=> D-Glucose 6-phosphate (R08639, EC 5.4.2.2). Catalysed by phosphoglucomutase: pgm1, 121678652.
- D-Glucose 6-phosphate <=> D-Glucose. ATP + D-Glucose <=> ADP + D-Glucose 6-phosphate (R00299, EC 2.7.1.1, 2.7.1.2). Catalysed by hexokinase: hk1 (121685909), hkdc1 (121685910), 121708963, hk2 (121715382), 121718144; glucokinase: gck (121715864).
- D-Glucono-1,5-lactone <=> D-Gluconic acid. D-Glucono-1,5-lactone + H2O <=> D-Gluconic acid (R01519, EC 3.1.1.17). Catalysed by gluconolactonase: rgn (121698897).
- D-Glucose 6-phosphate <=> D-Glucose. D-Glucose 6-phosphate + H2O <=> D-Glucose + Orthophosphate (R00303, EC 3.1.3.9). Catalysed by glucose-6-phosphatase: 121685014, g6pc1a.2 (121699620), 121699622, g6pc3 (121700020), g6pc1b (121706268).
- D-Glucose 6-phosphate <=> D-Fructose 6-phosphate (R00771, EC 5.3.1.9). Catalysed by glucose-6-phosphate isomerase: gpib.
- D-Glucose 6-phosphate <=> 1D-myo-Inositol 3-phosphate (R07324, EC 5.5.1.4). Catalysed by myo-inositol-1-phosphate synthase: 121711683.
- 1D-myo-Inositol 3-phosphate <=> myo-Inositol. 1D-myo-Inositol 3-phosphate + H2O <=> myo-Inositol + Orthophosphate (R01187, EC 3.1.3.25). Catalysed by myo-inositol-1(or 4)-monophosphatase: 121687923, 121687924, impa2 (121688172), 121712809, 121712826.
- Starch <=> D-Glucose 1-phosphate. Starch + Orthophosphate <=> Amylose + D-Glucose 1-phosphate (R02111, EC 2.4.1.1). Catalysed by glycogen phosphorylase: pygb (121685001), pygmb (121690412), pygl (121692944), pygma (121709409); glycogen debranching enzyme: agla (121688738).
- Starch <=> Maltose + Dextrin. Starch <=> Dextrin + Maltose (R02112, EC 3.2.1.1). Catalysed by alpha-amylase: 121688655, 121718325.
- Maltodextrin <=> Maltose. Maltodextrin + H2O <=> Maltose (R11262, EC 3.2.1.1). Catalysed by alpha-amylase: 121688655, 121718325.
- alpha,alpha-Trehalose <=> D-Glucose. alpha,alpha-Trehalose + H2O <=> 2 D-Glucose (R00010, EC 3.2.1.28). Catalysed by alpha,alpha-trehalase: treh (121684165).
- Succinate <=> Succinyl-CoA. GTP + Succinate + CoA <=> GDP + Orthophosphate + Succinyl-CoA (R00432, EC 6.2.1.4). Catalysed by succinyl-CoA synthetase alpha subunit: suclg1 (121706598); succinyl-CoA synthetase beta subunit: sucla2 (121698539), suclg2 (121706705).
- Succinate <=> Succinyl-CoA. ITP + Succinate + CoA <=> IDP + Orthophosphate + Succinyl-CoA (R00727, EC 6.2.1.4). Catalysed by succinyl-CoA synthetase alpha subunit: suclg1; succinyl-CoA synthetase beta subunit: sucla2, suclg2.
- Succinate <=> Fumarate. Quinone + Succinate <=> Hydroquinone + Fumarate (R02164, EC 1.3.5.1). Catalysed by succinate dehydrogenase (ubiquinone) flavoprotein subunit: sdha (121695565), 121720182; succinate dehydrogenase (ubiquinone) iron-sulfur subunit: sdhb (121707234), 121713365; succinate dehydrogenase (ubiquinone) cytochrome b560 subunit: sdhc (121693526); succinate dehydrogenase (ubiquinone) membrane anchor subunit: sdhdb (121688711), sdhda (121708888).
- L-Threonine <=> Glycine. L-Threonine <=> Glycine + Acetaldehyde (R00751, EC 4.1.2.48). Catalysed by threonine aldolase: tha1 (121700596).
- L-Threonine <=> 2-Oxobutanoate. L-Threonine <=> 2-Oxobutanoate + Ammonia (R00996, EC 4.3.1.19). Catalysed by threonine dehydratase: 121685480; L-serine/L-threonine ammonia-lyase: 121690463, sdsl.
- Fe-coproporphyrin III <=> Coproporphyrin III. Fe-coproporphyrin III + 2 H+ <=> Coproporphyrin III + Fe2+ (R11329, EC 4.99.1.9). Catalysed by protoporphyrin/coproporphyrin ferrochelatase: fech.
- Aminofructose 6-phosphate <=> Iminoerythrose 4-phosphate. Aminofructose 6-phosphate + D-Ribose 5-phosphate <=> Iminoerythrose 4-phosphate + Sedoheptulose 7-phosphate (R06590, EC 2.2.1.1). Catalysed by transketolase: 121706792, 121712777, tktb.
- Cadaverine <=> 5-Aminopentanal. Cadaverine + H2O + Oxygen <=> 5-Aminopentanal + Ammonia + Hydrogen peroxide (R06740, EC 1.4.3.21). Catalysed by primary-amine oxidase: aoc2.
- AMP <=> ADP. ADP + H2O <=> AMP + Orthophosphate (R00122, EC 3.6.1.5). Catalysed by apyrase: entpd1, entpd8, entpd3.
- AMP <=> ADP. ATP + AMP <=> 2 ADP (R00127, EC 2.7.4.3). Catalysed by adenylate kinase: ak4 (121678088), ak1 (121681025), ak7b (121693362), ak2 (121695956), ak8 (121715161), ak5l (121716105), ak5 (121721022); adenylate kinase: ak6 (121715883); adenylate/nucleoside-diphosphate kinase: ak9.
- AMP <=> IMP. AMP + H2O <=> IMP + Ammonia (R00181, EC 3.5.4.6). Catalysed by AMP deaminase: 121706452, ampd2b (121712866), ampd1 (121713678), ampd3b (121724395).
- IMP <=> 1-(5'-Phosphoribosyl)-5-formamido-4-imidazolecarboxamide. IMP + H2O <=> 1-(5'-Phosphoribosyl)-5-formamido-4-imidazolecarboxamide (R01127, EC 3.5.4.10). Catalysed by phosphoribosylaminoimidazolecarboxamide formyltransferase / IMP cyclohydrolase: atic (121699057).
- IMP <=> Xanthosine 5'-phosphate. IMP + NAD+ + H2O <=> Xanthosine 5'-phosphate + NADH + H+ (R01130, EC 1.1.1.205). Catalysed by IMP dehydrogenase: impdh1b (121697242), impdh2 (121713860), impdh1a (121724463).
- Xanthosine 5'-phosphate <=> Xanthine. Xanthosine 5'-phosphate + Diphosphate <=> Xanthine + 5-Phospho-alpha-D-ribose 1-diphosphate (R02142, EC 2.4.2.8). Catalysed by hypoxanthine phosphoribosyltransferase: hprt1 (121694360), hprt1l (121724461).
- Xanthosine 5'-phosphate <=> Xanthosine. Xanthosine 5'-phosphate + H2O <=> Xanthosine + Orthophosphate (R02719, EC 3.1.3.5). Catalysed by 5'-nucleotidase: nt5c2l1 (121680887), nt5c2a (121684918), 121690353, nt5c1aa (121696182), 121705677, 121711463, nt5c2b (121719225), nt5c1ab (121722750), 121723471; 5'-nucleotidase: nt5e (121711606).
- Xanthosine <=> Xanthine. Xanthosine + Orthophosphate <=> Xanthine + alpha-D-Ribose 1-phosphate (R02297, EC 2.4.2.1). Catalysed by purine-nucleoside phosphorylase: 121688195, pnp5a (121689465), pnp4a (121707478), pnp4b (121719986), 121720879, pnp6 (121724648).
- AMP <=> ADP. Nucleoside triphosphate + AMP <=> NDP + ADP (R00333, EC 2.7.4.10). Catalysed by nucleoside-triphosphate--adenylate kinase: ak3 (121679628).
- L-Asparagine <=> L-Aspartate. L-Asparagine + H2O <=> L-Aspartate + Ammonia (R00485, EC 3.5.1.1). Catalysed by L-asparaginase / beta-aspartyl-peptidase: asrgl1 (121684807), si:dkey-103j14.5 (121685812).
- Sulfate <=> Adenylyl sulfate. ATP + Sulfate <=> Diphosphate + Adenylyl sulfate (R00529, EC 2.7.7.4). Catalysed by 3'-phosphoadenosine 5'-phosphosulfate synthase: 121685618, papss2b (121700048), papss1 (121705592).
- L-Asparagine <=> L-Aspartate. ATP + L-Aspartate + L-Glutamine + H2O <=> AMP + Diphosphate + L-Asparagine + L-Glutamate (R00578, EC 6.3.5.4). Catalysed by asparagine synthase (glutamine-hydrolysing): asns (121695696).
- N-Acetylornithine <=> L-Ornithine. N-Acetylornithine + H2O <=> Acetate + L-Ornithine (R00669, EC 3.5.1.14). Catalysed by aminoacylase: 121706506.
- (S)-Lactate <=> Pyruvate. (S)-Lactate + NAD+ <=> Pyruvate + NADH + H+ (R00703, EC 1.1.1.27). Catalysed by L-lactate dehydrogenase: ldhba (121696853), ldha (121723673), ldhbb (121724050).
- Ethanol <=> Acetaldehyde. Ethanol + NADP+ <=> Acetaldehyde + NADPH + H+ (R00746, EC 1.1.1.2). Catalysed by alcohol dehydrogenase (NADP+): akr1a1b (121677919), akr1a1a (121715110).
- Ethanol <=> Acetaldehyde. Ethanol + NAD+ <=> Acetaldehyde + NADH + H+ (R00754, EC 1.1.1.1). Catalysed by S-(hydroxymethyl)glutathione dehydrogenase / alcohol dehydrogenase: 121681166, 121681167, 121682030, 121698141.
- 5-Phosphoribosylamine <=> 5-Phospho-alpha-D-ribose 1-diphosphate. 5-Phosphoribosylamine + Diphosphate + L-Glutamate <=> L-Glutamine + 5-Phospho-alpha-D-ribose 1-diphosphate + H2O (R01072, EC 2.4.2.14). Catalysed by amidophosphoribosyltransferase: ppat (121724959).
- L-Leucine <=> 4-Methyl-2-oxopentanoate. L-Leucine + 2-Oxoglutarate <=> 4-Methyl-2-oxopentanoate + L-Glutamate (R01090, EC 2.6.1.42). Catalysed by branched-chain amino acid aminotransferase: bcat1, bcat2.
- Butanoyl-CoA <=> Crotonoyl-CoA. Butanoyl-CoA + FAD <=> FADH2 + Crotonoyl-CoA (R01175, EC 1.3.3.6, 1.3.8.1, 1.3.8.7). Catalysed by acyl-CoA oxidase: acox3, acox1; butyryl-CoA dehydrogenase: acads (121680548); acyl-CoA dehydrogenase: acadm (121720852); short-chain 2-methylacyl-CoA dehydrogenase: acadsb (121700022).
- alpha-D-Glucose <=> beta-D-Glucose (R01602, EC 5.1.3.3). Catalysed by aldose 1-epimerase: galm (121685763).
- beta-D-Glucose <=> beta-D-Glucose 6-phosphate. ATP + beta-D-Glucose <=> ADP + beta-D-Glucose 6-phosphate (R01600, EC 2.7.1.1, 2.7.1.2). Catalysed by hexokinase: hk1, hkdc1, 121708963, hk2, 121718144; glucokinase: gck.
- beta-D-Glucose <=> beta-D-Glucose 6-phosphate. beta-D-Glucose + ADP <=> beta-D-Glucose 6-phosphate + AMP (R09086, EC 2.7.1.147). Catalysed by ADP-dependent glucokinase: adpgk2 (121692858), adpgk (121723259).
- alpha-D-Glucose <=> alpha-D-Glucose 6-phosphate. ATP + alpha-D-Glucose <=> ADP + alpha-D-Glucose 6-phosphate (R01786, EC 2.7.1.1, 2.7.1.2). Catalysed by hexokinase: hk1, hkdc1, 121708963, hk2, 121718144; glucokinase: gck.
- (S)-3-Hydroxybutanoyl-CoA <=> Acetoacetyl-CoA. (S)-3-Hydroxybutanoyl-CoA + NAD+ <=> Acetoacetyl-CoA + NADH + H+ (R01975, EC 1.1.1.35). Catalysed by 3-hydroxyacyl-CoA dehydrogenase: hadh (121720944); enoyl-CoA hydratase / 3-hydroxyacyl-CoA dehydrogenase / 3,2-trans-enoyl-CoA isomerase: ehhadh (121688410).
- 2-Hexaprenyl-3-methyl-5-hydroxy-6-methoxy-1,4-benzoquinone <=> Ubiquinone-6. 2-Hexaprenyl-3-methyl-5-hydroxy-6-methoxy-1,4-benzoquinone + S-Adenosyl-L-methionine <=> Ubiquinone-6 + S-Adenosyl-L-homocysteine (R02175, EC 2.1.1.64). Catalysed by polyprenyldihydroxybenzoate methyltransferase / 3-demethylubiquinol 3-O-methyltransferase: coq3.
- Bilirubin <=> Bilirubin beta-diglucuronide. 2 UDP-glucuronate + Bilirubin <=> 2 UDP + Bilirubin beta-diglucuronide (R02389, EC 2.4.1.17). Catalysed by glucuronosyltransferase: 121680493, 121681731, 121682273, 121682330, 121682358, 121689986, 121689987, 121692940, 121692947, 121695245, 121700203, 121701145, 121709081, ugt5d1 (121709496), 121711091, ugt5e1 (121714120), 121715105, 121715106, 121723685, 121723686, 121723823.
- Bilirubin beta-diglucuronide <=> D-Urobilinogen. Bilirubin beta-diglucuronide + 2 H2O + 3 Reduced acceptor <=> D-Urobilinogen + 2 D-Glucuronate + 3 Acceptor (R04979, EC 3.2.1.31). Catalysed by beta-glucuronidase: gusb (121708820).
- Bilirubin <=> Biliverdin. Bilirubin + NAD+ <=> Biliverdin + NADH + H+ (R02391, EC 1.3.1.24). Catalysed by biliverdin reductase: blvra (121709435); biliverdin reductase / flavin reductase: blvrb (121683994).
- Bilirubin <=> Biliverdin. Bilirubin + NADP+ <=> Biliverdin + NADPH + H+ (R02393, EC 1.3.1.24). Catalysed by biliverdin reductase: blvra; biliverdin reductase / flavin reductase: blvrb.
- Long-chain acyl-CoA <=> Long-chain fatty acid. Long-chain acyl-CoA + H2O <=> Long-chain fatty acid + CoA (R09450, EC 3.1.2.2). Catalysed by acyl-coenzyme A thioesterase 1/2/4: 121711718, 121712012, 121712033, 121712291, acot19 (121723918); acyl-coenzyme A thioesterase THEM4: them4 (121720567); acyl-coenzyme A thioesterase 7: acot7 (121713063).
- Long-chain acyl-CoA <=> Long-chain alcohol. Long-chain acyl-CoA + 2 NADPH + 2 H+ <=> Long-chain alcohol + 2 NADP+ + CoA (R10104, EC 1.2.1.84). Catalysed by alcohol-forming fatty acyl-CoA reductase: far1 (121723423).
- (S)-3-Hydroxybutanoyl-CoA <=> Crotonoyl-CoA. (S)-3-Hydroxybutanoyl-CoA <=> Crotonoyl-CoA + H2O (R03026, EC 4.2.1.17). Catalysed by enoyl-CoA hydratase: echs1 (121685676); enoyl-CoA hydratase / 3-hydroxyacyl-CoA dehydrogenase / 3,2-trans-enoyl-CoA isomerase: ehhadh; enoyl-CoA hydratase / long-chain 3-hydroxyacyl-CoA dehydrogenase: hadhab (121692926), hadhaa (121711267).
- (S)-2-Methylbutanoyl-CoA <=> 2-Methylbut-2-enoyl-CoA. (S)-2-Methylbutanoyl-CoA + Acceptor <=> 2-Methylbut-2-enoyl-CoA + Reduced acceptor (R03172, EC 1.3.8.1, 1.3.8.5, 1.3.8.7). Catalysed by butyryl-CoA dehydrogenase: acads; acyl-CoA dehydrogenase: acadm; short-chain 2-methylacyl-CoA dehydrogenase: acadsb.
- Links (S)-2-Methylbutanoyl-CoA and CoA. (S)-2-Methylbutanoyl-CoA + Enzyme N6-(dihydrolipoyl)lysine <=> CoA + [Dihydrolipoyllysine-residue (2-methylpropanoyl)transferase] S-(2-methylbutanoyl)dihydrolipoyllysine (R03174, EC 2.3.1.168). Catalysed by 2-oxoisovalerate dehydrogenase E2 component (dihydrolipoyl transacylase): dbt (121678073), 121724885.
- Lathosterol <=> 5alpha-Cholest-8-en-3beta-ol (R03353, EC 5.3.3.5). Catalysed by cholestenol Delta-isomerase: 121713207.
- Calcidiol <=> Vitamin D3. Calcidiol + [Oxidized NADPH---hemoprotein reductase] + H2O <=> Vitamin D3 + [Reduced NADPH---hemoprotein reductase] + Oxygen (R03611, EC 1.14.14.24). Catalysed by vitamin D 25-hydroxylase: cyp2r1 (121682102).
- 5-Phosphoribosylamine <=> 5'-Phosphoribosylglycinamide. ATP + 5-Phosphoribosylamine + Glycine <=> ADP + Orthophosphate + 5'-Phosphoribosylglycinamide (R04144, EC 6.3.4.13). Catalysed by phosphoribosylamine--glycine ligase / phosphoribosylglycinamide formyltransferase / phosphoribosylformylglycinamidine cyclo-ligase: gart (121697294).
- 5'-Phosphoribosylglycinamide <=> 5'-Phosphoribosyl-N-formylglycinamide. 10-Formyltetrahydrofolate + 5'-Phosphoribosylglycinamide <=> Tetrahydrofolate + 5'-Phosphoribosyl-N-formylglycinamide (R04325, EC 2.1.2.2). Catalysed by phosphoribosylamine--glycine ligase / phosphoribosylglycinamide formyltransferase / phosphoribosylformylglycinamidine cyclo-ligase: gart.
- 5'-Phosphoribosyl-N-formylglycinamide <=> 2-(Formamido)-N1-(5'-phosphoribosyl)acetamidine. ATP + 5'-Phosphoribosyl-N-formylglycinamide + L-Glutamine + H2O <=> ADP + Orthophosphate + 2-(Formamido)-N1-(5'-phosphoribosyl)acetamidine + L-Glutamate (R04463, EC 6.3.5.3). Catalysed by phosphoribosylformylglycinamidine synthase: pfas (121677701).
- 2-(Formamido)-N1-(5'-phosphoribosyl)acetamidine <=> Aminoimidazole ribotide. ATP + 2-(Formamido)-N1-(5'-phosphoribosyl)acetamidine <=> ADP + Orthophosphate + Aminoimidazole ribotide (R04208, EC 6.3.3.1). Catalysed by phosphoribosylamine--glycine ligase / phosphoribosylglycinamide formyltransferase / phosphoribosylformylglycinamidine cyclo-ligase: gart.
- 1-(5'-Phosphoribosyl)-5-amino-4-(N-succinocarboxamide)-imidazole <=> 1-(5'-Phosphoribosyl)-5-amino-4-imidazolecarboxamide. 1-(5'-Phosphoribosyl)-5-amino-4-(N-succinocarboxamide)-imidazole <=> Fumarate + 1-(5'-Phosphoribosyl)-5-amino-4-imidazolecarboxamide (R04559, EC 4.3.2.2). Catalysed by adenylosuccinate lyase: adsl (121706075).
- 1-(5'-Phosphoribosyl)-5-amino-4-imidazolecarboxamide <=> 1-(5'-Phosphoribosyl)-5-formamido-4-imidazolecarboxamide. 10-Formyltetrahydrofolate + 1-(5'-Phosphoribosyl)-5-amino-4-imidazolecarboxamide <=> Tetrahydrofolate + 1-(5'-Phosphoribosyl)-5-formamido-4-imidazolecarboxamide (R04560, EC 2.1.2.3). Catalysed by phosphoribosylaminoimidazolecarboxamide formyltransferase / IMP cyclohydrolase: atic.
- (2S,3S)-3-Hydroxy-2-methylbutanoyl-CoA <=> 2-Methylacetoacetyl-CoA. (2S,3S)-3-Hydroxy-2-methylbutanoyl-CoA + NAD+ <=> 2-Methylacetoacetyl-CoA + NADH + H+ (R04203, EC 1.1.1.178, 1.1.1.35). Catalysed by 3-hydroxyacyl-CoA dehydrogenase: hadh; enoyl-CoA hydratase / 3-hydroxyacyl-CoA dehydrogenase / 3,2-trans-enoyl-CoA isomerase: ehhadh; 3-hydroxyacyl-CoA dehydrogenase / 3-hydroxy-2-methylbutyryl-CoA dehydrogenase: hsd17b10 (121713808).
- (2S,3S)-3-Hydroxy-2-methylbutanoyl-CoA <=> 2-Methylbut-2-enoyl-CoA. (2S,3S)-3-Hydroxy-2-methylbutanoyl-CoA <=> 2-Methylbut-2-enoyl-CoA + H2O (R04204, EC 4.2.1.17). Catalysed by enoyl-CoA hydratase: echs1; enoyl-CoA hydratase / 3-hydroxyacyl-CoA dehydrogenase / 3,2-trans-enoyl-CoA isomerase: ehhadh; enoyl-CoA hydratase / long-chain 3-hydroxyacyl-CoA dehydrogenase: hadhab, hadhaa.
- Lathosterol <=> 7-Dehydrocholesterol. Lathosterol + 2 Ferrocytochrome b5 + Oxygen + 2 H+ <=> 7-Dehydrocholesterol + 2 Ferricytochrome b5 + 2 H2O (R07215, EC 1.14.19.20). Catalysed by Delta7-sterol 5-desaturase: sc5d.
- 1,7-Dimethylxanthine <=> 5-Acetylamino-6-formylamino-3-methyluracil (R07940, EC 2.3.1.5). Catalysed by arylamine N-acetyltransferase: 121694370, 121694599.
- 1,7-Dimethylxanthine <=> 1,7-Dimethyluric acid. 1,7-Dimethylxanthine + Oxygen + H2O <=> 1,7-Dimethyluric acid + Hydrogen peroxide (R07977, EC 1.17.3.2). Catalysed by xanthine dehydrogenase/oxidase: xdh (121693589).
- alpha-D-Glucose <=> alpha-D-Glucose 6-phosphate. alpha-D-Glucose + ADP <=> alpha-D-Glucose 6-phosphate + AMP (R09085, EC 2.7.1.147). Catalysed by ADP-dependent glucokinase: adpgk2, adpgk.
- Very-long-chain (3R)-3-hydroxyacyl-CoA <=> Very-long-chain 3-oxoacyl-CoA. Very-long-chain (3R)-3-hydroxyacyl-CoA + NADP+ <=> Very-long-chain 3-oxoacyl-CoA + NADPH + H+ (R10826, EC 1.1.1.330). Catalysed by 17beta-estradiol 17-dehydrogenase / very-long-chain 3-oxoacyl-CoA reductase: hsd17b12b (121681984), hsd20b2 (121709153), hsd17b12a (121723665).
- Very-long-chain (3R)-3-hydroxyacyl-CoA <=> Very-long-chain trans-2,3-dehydroacyl-CoA. Very-long-chain (3R)-3-hydroxyacyl-CoA <=> Very-long-chain trans-2,3-dehydroacyl-CoA + H2O (R10827, EC 4.2.1.134). Catalysed by very-long-chain (3R)-3-hydroxyacyl-CoA dehydratase: hacd1 (121688527), hacd4 (121689841), hacd2 (121704077), hacd3 (121724013).
- Very-long-chain trans-2,3-dehydroacyl-CoA <=> Very-long-chain acyl-CoA. Very-long-chain acyl-CoA + NADP+ <=> Very-long-chain trans-2,3-dehydroacyl-CoA + NADPH + H+ (R10828, EC 1.3.1.93). Catalysed by very-long-chain enoyl-CoA reductase: 121688570, tecra (121706084), tecrb (121719537), 121724837.
- UDP-glucose <=> D-Glucose 1-phosphate. UDP-glucose + H2O <=> UMP + D-Glucose 1-phosphate (R00287, EC 3.6.1.9). Catalysed by ectonucleotide pyrophosphatase/phosphodiesterase family member 1/3: 121695858, enpp1 (121711785).
- UDP-glucose <=> D-Glucose 1-phosphate. UTP + D-Glucose 1-phosphate <=> Diphosphate + UDP-glucose (R00289, EC 2.7.7.9). Catalysed by UTP--glucose-1-phosphate uridylyltransferase: ugp2b (121684946), ugp2a (121718600).
- UDP-glucose <=> Amylose. UDP-glucose + Amylose <=> UDP + Amylose (R00292, EC 2.4.1.11). Catalysed by glycogen synthase: gys2 (121696852), gys1 (121704596); glycogenin: 121688009, gyg2 (121698039), gyg1a (121704673).
- D-Fructose <=> D-Fructose 6-phosphate. ATP + D-Fructose <=> ADP + D-Fructose 6-phosphate (R00760, EC 2.7.1.1). Catalysed by hexokinase: hk1, hkdc1, 121708963, hk2, 121718144.
- Sucrose <=> D-Fructose. Sucrose + H2O <=> D-Fructose + D-Glucose (R00801, EC 3.2.1.20). Catalysed by maltase-glucoamylase: si (121684335); lysosomal alpha-glucosidase: gaa (121706065), gaa2 (121718824); neutral alpha-glucosidase C: ganc (121692583).
- (S)-3-Methyl-2-oxopentanoic acid + Enzyme N6-(lipoyl)lysine <=> [Dihydrolipoyllysine-residue (2-methylpropanoyl)transferase] S-(2-methylbutanoyl)dihydrolipoyllysine + CO2 (R04225, EC 1.2.4.4). Catalysed by 2-oxoisovalerate dehydrogenase E1 component subunit alpha: 121683985, 121683987; 2-oxoisovalerate dehydrogenase E1 component subunit beta: bckdhb (121720507).
- Episterol + 2 Ferrocytochrome b5 + Oxygen + 2 H+ <=> 5,7,24(28)-Ergostatrienol + 2 Ferricytochrome b5 + 2 H2O (R07505). Catalysed by Delta7-sterol 5-desaturase: sc5d.
- Enzyme N6-(dihydrolipoyl)lysine + NAD+ <=> Enzyme N6-(lipoyl)lysine + NADH + H+ (R07618, EC 1.8.1.4). Catalysed by dihydrolipoyl dehydrogenase: 121697577, dldh.

[Other genes on the map]
- bpnt2 (121718479): (RefSeq) inositol monophosphatase 3 [K15759; EC 3.1.3.7]

The pathway described above: Biosynthesis of secondary metabolites - Alosa sapidissima (American shad)
KEGG pathway asad01110

[Modules complete in this genome]
- C10-C20 isoprenoid biosynthesis, non-plant eukaryotes (M00367)
- C5 isoprenoid biosynthesis, mevalonate pathway (M00095)
- Heme biosynthesis, animals and fungi, glycine => heme (M00868)
